AGORA2 Staphylococcus aureus M1224: Beta-alanine metabolism
Organism: Staphylococcus aureus M1224
4 reactions and 3 genes.

1. Aminobutyraldehyde Dehydrogenase, EC 1.2.1.-, 1.2.1.19, 1.2.1.3
   4-Aminobutanal + H2O + NAD+ => 4-Aminobutanoate + 2 H+ + NADH  (cytosol)
   Genes: WWC_RS14355 or WWC_RS13390

2. 4-Aminobutyraldehyde:nad[c]+ oxidoreductase, EC 1.2.1.3
   4-Aminobutanal + H2O + NADP+ <=> 4-Aminobutanoate + 2 H+ + NADPH  (cytosol)
   Genes: WWC_RS13390 or WWC_RS14355

3. Aspartate 1-Decarboxylase, EC 4.1.1.11, 4.1.1.15
   L-aspartate + H+ => beta-alanine + CO2  (cytosol)
   Genes: 1169269.3.2499.peg

4. Beta-Aminopropion Aldehyde:NAD+ Oxidoreductase
   beta-Aminopropion aldehyde + H2O + NAD+ => beta-alanine + 2 H+ + NADH  (cytosol)
   Genes: WWC_RS14355 or WWC_RS13390